One subsystem of AGORA2 Enterococcus faecalis M7, a genome-scale metabolic model of Enterococcus faecalis M7, version 2.01: 10 reactions and 13 genes.

1. 2 dehydropantoate formaldehyde lyase 3 methyl 2 oxobutanoate forming
   2-Dehydropantoate ⇌ 3-methyl-2-oxobutanoate + formaldehyde  (cytosol)
   Genes: EFM7_RS08230

2. acyl-carrier protein synthase, EC 2.7.8.7
   apoprotein + CoA → acyl carrier protein + H+ + adenosine 3,5-bismonophosphate(4-)  (cytosol)
   Genes: EFM7_RS05875 or WP_002356916.1 or (WP_002358905.1 or EFM7_RS07305)

3. 2-dehydropantoate 2-reductase, EC 1.1.1.169
   2-Dehydropantoate + H+ + NADPH → NADP+ + (R)-Pantoate  (cytosol)
   Genes: 1111677.3.1634.peg or 1111677.3.1824.peg

4. Pantothenate Kinase, EC 2.7.1.33
   ATP + (R)-Pantothenate → D-4-Phosphopantothenate + ADP + H+  (cytosol)
   Genes: 1111677.3.2573_7.peg

5. Phosphopantothenate-Cysteine Ligase, EC 6.3.2.-, 6.3.2.5
   D-4-Phosphopantothenate + ATP + L-cysteine → N-((R)-4-Phosphopantothenoyl)-L-cysteine + AMP + H+ + Diphosphate  (cytosol)
   Genes: EFM7_RS04700

6. Phosphopantothenoylcysteine Decarboxylase, EC 4.1.1.36
   N-((R)-4-Phosphopantothenoyl)-L-cysteine + H+ → CO2 + Pantetheine 4-phosphate  (cytosol)
   Genes: 1111677.3.224.peg

7. Phosphopantetheine Adenylyltransferase (Ec 2.7.7.3)
   ATP + H+ + Pantetheine 4-phosphate → Dephospho-CoA + Diphosphate  (cytosol)
   Genes: 1111677.3.1641_15.peg

8. Dephospho Coenzyme A Kinase, EC 2.7.1.24
   ATP + Dephospho-CoA → ADP + CoA + H+  (cytosol)
   Genes: 1111677.3.425_12.peg

9. ATP:Pantothenate 4-Phosphotransferase, EC 2.7.1.33
   ATP + pantetheine ⇌ ADP + H+ + Pantetheine 4-phosphate  (cytosol)
   Genes: 1111677.3.2573_7.peg

10. (R)-4-Phosphopantothenate:L-Cysteine Ligase Ec:6.3.2.5
   D-4-Phosphopantothenate + CTP + L-cysteine → N-((R)-4-Phosphopantothenoyl)-L-cysteine + CMP + H+ + Diphosphate  (cytosol)
   Genes: 1111677.3.223.peg

Subsystem: CoA synthesis